One subsystem of NT5068 (franciscozorrilla/melanie_screen_GEMs), a genome-scale metabolic model of an organism or community that the file does not name: 37 reactions and 31 genes.
The model file names no subsystems; reactions are grouped by the subsystem or pathway that their identifiers have in BiGG, VMH, KEGG or MetaCyc, so a group may be only a fragment of its pathway.

reaction | equation | compartment | EC | gene rule | PMID
Acetoacetate transport via proton symport | Acetoacetate [extracellular space] + H+ [extracellular space] ⇌ Acetoacetate [cytosol] + H+ [cytosol] | several | - | - | -
Acetaldehyde reversible transport | Acetaldehyde [extracellular space] ⇌ Acetaldehyde [cytosol] | several | - | none (spontaneous) | -
N-acetyl-D-mannosamine transport via PTS | Phosphoenolpyruvate [cytosol] + N-Acetyl-D-mannosamine [extracellular space] → N-Acetyl-D-mannosamine 6-phosphate [cytosol] + Pyruvate [cytosol] | several | - | NZ_CP019962_1_2335 and NZ_CP019962_1_2336 | -
2 oxoglutarate reversible transport via symport | 2-Oxoglutarate [extracellular space] + H+ [extracellular space] ⇌ 2-Oxoglutarate [cytosol] + H+ [cytosol] | several | - | NZ_CP019962_1_2749 | -
L alanine reversible transport via proton symport | L-Alanine [extracellular space] + H+ [extracellular space] ⇌ L-Alanine [cytosol] + H+ [cytosol] | several | - | NZ_CP019962_1_2409 or NZ_CP019962_1_2661 or NZ_CP019962_1_3057 | -
Alanine-Sodium symporter | L-Alanine [extracellular space] + Sodium [extracellular space] → L-Alanine [cytosol] + Sodium [cytosol] | several | - | NZ_CP019962_1_2124 or NZ_CP019962_1_3057 | -
L arganine reversible transport via proton symport | L-Arginine [extracellular space] + H+ [extracellular space] → L-Arginine [cytosol] + H+ [cytosol] | several | - | NZ_CP019962_1_1146 | -
Butyrate transport via proton symport, reversible | Butyrate (n-C4:0) [extracellular space] + H+ [extracellular space] ⇌ Butyrate (n-C4:0) [cytosol] + H+ [cytosol] | several | - | - | -
Benzoate transport (diffusion) | Benzoate [extracellular space] ⇌ Benzoate [cytosol] | several | - | none (spontaneous) | -
Lysine/Cadaverine antiporter | 1,5-Diaminopentane [cytosol] + H+ [extracellular space] + L-Lysine [extracellular space] → H+ [cytosol] + L-Lysine [cytosol] + 1,5-Diaminopentane [extracellular space] | several | - | - | -
Choline transport via proton symport | Choline [extracellular space] + H+ [extracellular space] ⇌ Choline [cytosol] + H+ [cytosol] | several | - | NZ_CP019962_1_592 or NZ_CP019962_1_593 or NZ_CP019962_1_594 | -
CO2 transporter via diffusion | CO2 [extracellular space] ⇌ CO2 [cytosol] | several | - | none (spontaneous) | -
Carnitine/butyrobetaine antiporter | Gamma-butyrobetaine [cytosol] + L-Carnitine [extracellular space] → L-Carnitine [cytosol] + Gamma-butyrobetaine [extracellular space] | several | - | NZ_CP019962_1_1103 | -
D lactate transport via proton symport | H+ [extracellular space] + D-Lactate [extracellular space] ⇌ H+ [cytosol] + D-Lactate [cytosol] | several | - | NZ_CP019962_1_3294 | -
Deoxyribose transport via ABC system | ATP [cytosol] + H2O [cytosol] + Deoxyribose [extracellular space] → ADP [cytosol] + H+ [cytosol] + Phosphate [cytosol] + Deoxyribose [cytosol] | several | - | NZ_CP019962_1_554 | -
Fructose transport via PEP:Pyr PTS (f6p generating) | Phosphoenolpyruvate [cytosol] + D-Fructose [extracellular space] → D-Fructose 6-phosphate [cytosol] + Pyruvate [cytosol] | several | - | NZ_CP019962_1_2335 and NZ_CP019962_1_2336 | -
D-glucose transport in via proton symport | D-Glucose [extracellular space] + H+ [extracellular space] → D-Glucose [cytosol] + H+ [cytosol] | several | - | NZ_CP019962_1_370 | -
Glyceraldehyde facilitated diffusion | D-Glyceraldehyde [extracellular space] ⇌ D-Glyceraldehyde [cytosol] | several | - | NZ_CP019962_1_3391 | -
Glycerol transport via channel | Glycerol [cytosol] ⇌ Glycerol [extracellular space] | several | - | NZ_CP019962_1_3391 | -
Glycine reversible transport via proton symport | Glycine [extracellular space] + H+ [extracellular space] ⇌ Glycine [cytosol] + H+ [cytosol] | several | - | NZ_CP019962_1_3057 or NZ_CP019962_1_592 | -
H2O transport via diffusion | H2O [extracellular space] ⇌ H2O [cytosol] | several | - | none (spontaneous) | -
H2St | Hydrogen sulfide [extracellular space] ⇌ Hydrogen sulfide [cytosol] | several | - | none (spontaneous) | -
Hypoxanthine transport | Hypoxanthine [extracellular space] ⇌ Hypoxanthine [cytosol] | several | - | - | -
Potassium reversible transport  via proton symport | H+ [extracellular space] + Potassium [extracellular space] → H+ [cytosol] + Potassium [cytosol] | several | - | NZ_CP019962_1_1376 or NZ_CP019962_1_3519 or NZ_CP019962_1_3520 or NZ_CP019962_1_3927 | -
Sodium proton antiporter  HNA is 11 | Sodium [cytosol] + H+ [extracellular space] → H+ [cytosol] + Sodium [extracellular space] | several | - | NZ_CP019962_1_3453 or NZ_CP019962_1_904 | -
Ammonia reversible transport | Ammonium [extracellular space] ⇌ Ammonium [cytosol] | several | - | NZ_CP019962_1_1046 or NZ_CP019962_1_1128 or NZ_CP019962_1_920 (can also be spontaneous) | -
NO transport (diffusion) | Nitric oxide [extracellular space] ⇌ Nitric oxide [cytosol] | several | - | - | -
O2 transport  diffusion | O2 [extracellular space] ⇌ O2 [cytosol] | several | - | none (spontaneous) | -
Phosphate reversible transport via symport | H+ [extracellular space] + Phosphate [extracellular space] ⇌ H+ [cytosol] + Phosphate [cytosol] | several | - | NZ_CP019962_1_1865 | -
L proline reversible transport via proton symport | H+ [extracellular space] + L-Proline [extracellular space] ⇌ H+ [cytosol] + L-Proline [cytosol] | several | - | NZ_CP019962_1_2904 or NZ_CP019962_1_3942 | -
Na+/Proline-L symporter | Sodium [extracellular space] + L-Proline [extracellular space] → Sodium [cytosol] + L-Proline [cytosol] | several | - | NZ_CP019962_1_2904 | -
Putrescine/ornithine antiporter | Ornithine [cytosol] + Putrescine [extracellular space] ⇌ Putrescine [cytosol] + Ornithine [extracellular space] | several | - | NZ_CP019962_1_3972 | -
Spermidine transport out via proton antiport | Spermidine [cytosol] + H+ [extracellular space] → H+ [cytosol] + Spermidine [extracellular space] | several | - | NZ_CP019962_1_2689 | -
Urea transport via facilitate diffusion | Urea [extracellular space] ⇌ Urea [cytosol] | several | - | NZ_CP019962_1_3391 | -
Xanthosine transport in via proton symport | H+ [extracellular space] + Xanthosine [extracellular space] ⇌ H+ [cytosol] + Xanthosine [cytosol] | several | - | - | -
Citrate transport via succinate antiport | Succinate [cytosol] + Citrate [extracellular space] → Citrate [cytosol] + Succinate [extracellular space] | several | - | NZ_CP019962_1_384 | -
Succinate transport via proton symport | H+ [extracellular space] + Succinate [extracellular space] ⇌ H+ [cytosol] + Succinate [cytosol] | several | - | NZ_CP019962_1_2749 | -

Subsystem: Transport, extracellular